Zeatin biosynthesis in Legionella longbeachae serogroup 1 (strain NSW150)
Subsystem of Path2Models BMID000000140243, a genome-scale metabolic model of Legionella longbeachae serogroup 1 (strain NSW150). It holds 2 reactions and 2 genes.
The model assigns no subsystems; reactions are grouped by the KEGG pathway of their KEGG reaction, so a group may be only a fragment of its pathway. Arrows are two-way because the pipeline did not curate directions.

- Dimethylallyl diphosphate + polynucleotide <-> diphosphate(3-) + tRNA containing 6-isopentenyladenosine in the intracellular. delta2-isopentenyl-diphosphate:tRNA isopentenyltransferase (EC 2.5.1.75, 2.5.1.8), encoded by miaA.
- 3-methylbut-2-enal + adenine + AH2 <-> N(6)-dimethylallyladenine + H2O + an oxidized electron acceptor in the intracellular. N6-dimethylallyladenine:(acceptor) oxidoreductase (EC 1.5.99.12), encoded by MetaCyc_GJAR_3263_MONOMER.

Genes: miaA, MetaCyc_GJAR_3263_MONOMER